One subsystem of gapfilled (petemeng/metagenomics-best-practices), a genome-scale metabolic model of an organism or community that the file does not name: 3 reactions and 2 genes.
The model file names no subsystems; reactions are grouped by the subsystem or pathway that their identifiers have in BiGG, VMH, KEGG or MetaCyc, so a group may be only a fragment of its pathway.

reaction | equation | compartment | EC | gene rule | PMID
Dihydropyrimidinase (5,6-dihydrouracil) | 5,6-dihydrouracil + H2O => N-Carbamoyl-beta-alanine + H+ | cytosol | 3.5.2.2 | SGB_021__k141_56363_8 | -
B-ureidopropionase | N-Carbamoyl-beta-alanine + H2O + 2 H+ => Beta-Alanine + CO2 + Ammonium | cytosol | 3.5.1.6 | SGB_021__k141_23774_11 | -
Dihydrouracil dehydrogenase (NADP) | 5,6-dihydrouracil + NADP+ <=> H+ + NADPH + Uracil | cytosol | 1.3.1.2 | - | -

Genes: SGB_021__k141_56363_8, SGB_021__k141_23774_11

Subsystem: Pyrimidine catabolism